Pyrimidine synthesis in Yersinia pseudotuberculosis B 6863
Subsystem of AGORA2 Yersinia pseudotuberculosis B 6863, a genome-scale metabolic model of Yersinia pseudotuberculosis B 6863, version 2.01. It holds 23 reactions and 18 genes.

reaction | equation | compartment | EC | gene rule | PMID
Carbamoyl-Phosphate Synthase (Glutamine-Hydrolysing) | 2 ATP + L-glutamine + H2O + Bicarbonate => 2 ADP + Carbamoyl phosphate + L-glutamate + 2 H+ + phosphate | cytosol | 6.3.5.5 | 1286086.3.980_4.peg or 1286086.3.981_1.peg | -
aspartate carbamoyltransferase | L-aspartate + Carbamoyl phosphate => N-Carbamoyl-L-aspartate + H+ + phosphate | cytosol | 2.1.3.2 | 1286086.3.172_5.peg | -
Dihydroorotase | (S)-dihydroorotate + H2O <=> N-Carbamoyl-L-aspartate + H+ | cytosol | 3.5.2.3 | 1286086.3.454_6.peg | -
CTP Synthase (Glutamine) | ATP + L-glutamine + H2O + UTP => ADP + CTP + L-glutamate + 2 H+ + phosphate | cytosol | 6.3.4.2 | 1286086.3.2403_19.peg | -
dihydoorotic acid dehydrogenase (quinone8) | (S)-dihydroorotate + Ubiquinone-8 => Orotate + Ubiquinol-8 | cytosol | 1.3.5.2 | 1286086.3.2613_7.peg | -
Orotidine-5-phosphate pyrophosphate phosphoribosyltransferase | Orotate + 5-Phospho-alpha-D-ribose 1-diphosphate => Orotidine 5-phosphate + Diphosphate | cytosol | 2.4.2.10 | 1286086.3.526_13.peg | -
Orotidine-5-Phosphate Decarboxylase | H+ + Orotidine 5-phosphate => CO2 + UMP | cytosol | 4.1.1.23 | 1286086.3.3765_14.peg | -
dihydroorotic acid (menaquinone-8) | (S)-dihydroorotate + Menaquinone 8 => Menaquinol 8 + Orotate | cytosol | 1.3.5.2 | 1286086.3.2613_7.peg | -
Uridine Kinase (ATP:Uridine) | ATP + Uridine => ADP + H+ + UMP | cytosol | 2.7.1.213, 2.7.1.48 | QZ04_RS01185 or udk | -
cytidine kinase (dCTP:Cytidine) | Cytidine + dCTP => CMP + dCDP + H+ | cytosol | 2.7.1.48 | QZ04_RS01185 | -
cytidine kinase (dUTP:Cytidine) | Cytidine + dUTP => CMP + dUDP + H+ | cytosol | 2.7.1.48 | QZ04_RS01185 | -
cytidine kinase (dATP:Cytidine) | Cytidine + dATP => CMP + dADP + H+ | cytosol | 2.7.1.48 | QZ04_RS01185 | -
cytidine kinase (dGTP:Cytidine) | Cytidine + dGTP => CMP + dGDP + H+ | cytosol | 2.7.1.48 | QZ04_RS01185 | -
cytidine kinase (dTTP:Cytidine) | Cytidine + dTTP => CMP + dTDP + H+ | cytosol | 2.7.1.48 | QZ04_RS01185 | -
uridine kinase (GTP:Uridine) | GTP + Uridine => GDP + H+ + UMP | cytosol | 2.7.1.48 | QZ04_RS01185 or udk | -
uridine kinase (ITP:Uridine) | ITP(3-) + Uridine => H+ + IDP(3-) + UMP | cytosol | 2.7.1.48 | QZ04_RS01185 or udk | -
uridine kinase (UTP:Uridine) | Uridine + UTP => H+ + UDP + UMP | cytosol | 2.7.1.48 | QZ04_RS01185 | -
uridine kinase (dCTP:Uridine) | dCTP + Uridine => dCDP + H+ + UMP | cytosol | 2.7.1.48 | QZ04_RS01185 | -
uridine kinase (dUTP:Uridine) | dUTP + Uridine => dUDP + H+ + UMP | cytosol | 2.7.1.48 | QZ04_RS01185 | -
uridine kinase (dATP:Uridine) | dATP + Uridine => dADP + H+ + UMP | cytosol | 2.7.1.48 | QZ04_RS01185 | -
uridine kinase (dGTP:Uridine) | dGTP + Uridine => dGDP + H+ + UMP | cytosol | 2.7.1.48 | QZ04_RS01185 | -
uridine kinase (dTTP:Uridine) | dTTP + Uridine => dTDP + H+ + UMP | cytosol | 2.7.1.48 | QZ04_RS01185 | -
yUMP synthetase | alpha-D-Ribose 5-phosphate + uracil <=> H2O + Pseudouridine 5-phosphate | cytosol | 4.2.1.70 | (QZ04_RS13430 and QZ04_RS12770) or (QZ04_RS10285 and QZ04_RS03135 and QZ04_RS04680 and QZ04_RS17610 and QZ04_RS02125 and QZ04_RS14070) | -